One subsystem of Lreu_LR1 (Lactobacillus_reuteri_MM41A_GEM), a genome-scale metabolic model of Limosilactobacillus reuteri: 3 reactions and 1 gene.
The model file names no subsystems; reactions are grouped by the subsystem or pathway that their identifiers have in BiGG, VMH, KEGG or MetaCyc, so a group may be only a fragment of its pathway.

- H2O + Octadecanoyl-ACP (n-C18:0ACP) <=> Acyl carrier protein + H+ + octadecanoate (n-C18:0) in the cytosol. fatty-acyl-ACP hydrolase (EC 3.1.2.14), encoded by DKZ20_03955.
- H2O + Cis Octadec 2 enoyl acyl carrier protein <=> Acyl carrier protein + H+ + octadecenoate (n-C18:1) in the cytosol. fatty-acyl-ACP hydrolase (EC 3.1.2.14), encoded by DKZ20_03955.
- H2O + Octadecynoyl-ACP (n-C18:2ACP) <=> Acyl carrier protein + H+ + octadecynoate (n-C18:2) in the cytosol. fatty-acyl-ACP hydrolase, encoded by DKZ20_03955.

Subsystem: Fatty Acid Metabolism